Kavšček2015 - Genome-scale metabolic model of Yarrowia lipolytica (iMK735) (27410/group-assingment-team-10): Histidine Metabolism
Organism: Yarrowia lipolytica CLIB122
16 reactions and 16 genes.

1. allantoinase reversible reaction, EC 3.5.2.5
   Allantoin + H2O <=> Allantoate + H  (cytosol)
   Genes: YALI0F23243g

2. Allantoate amidinohydrolase reversible, EC 3.5.3.4
   Allantoate + H2O <=> Ureidoglycolate + Urea  (cytosol)
   Genes: YALI0D18337g

3. Ureidoglycolate hydrolase, EC 3.5.3.19
   2 H + H2O + Ureidoglycolate <=> CO2 + Glyoxylate + 2 Ammonium  (cytosol)
   Genes: YALI0F06710g

4. histidyl tRNA synthetase mitochondrial, EC 6.1.1.21
   ATP + L Histidine + tRNA His => AMP + L Histidyl tRNA His + Diphosphate  (mitochondria)
   Genes: YALI0E13123g

5. phosphoribosylpyrophosphate synthetase, EC 2.7.6.1
   ATP + alpha D Ribose 5 phosphate <=> AMP + H + 5 Phospho alpha D ribose 1 diphosphate  (cytosol)
   Genes: YALI0B00836g or YALI0B13552g or YALI0E32351g or YALI0F25047g

6. ATP phosphoribosyltransferase, EC 2.4.2.17
   ATP + 5 Phospho alpha D ribose 1 diphosphate => Diphosphate + 1 5 Phosphoribosyl ATP  (cytosol)
   Genes: YALI0C05170g

7. phosphoribosyl ATP pyrophosphatase, EC 3.6.1.31
   H2O + 1 5 Phosphoribosyl ATP => H + Diphosphate + 1 5 Phosphoribosyl AMP  (cytosol)
   Genes: YALI0A15950g

8. phosphoribosyl AMP cyclohydrolase, EC 3.5.4.19
   H2O + 1 5 Phosphoribosyl AMP => 1 5 Phosphoribosyl 5 5 phosphoribosylamino methylideneaminoimidazole 4 carboxamide  (cytosol)
   Genes: YALI0A15950g

9. 1 5 phosphoribosyl 5 5 phosphoribosylamino methylideneamino imidazole 4 carboxamide isomerase irreversible, EC 5.3.1.16
   1 5 Phosphoribosyl 5 5 phosphoribosylamino methylideneaminoimidazole 4 carboxamide => 5 5 phospho 1 deoxyribulos 1 ylamino methylideneamino 1 5 phosphoribosyl imidazole 4 carboxamide  (cytosol)
   Genes: YALI0F05192g

10. Imidazole glycerol 3 phosphate synthase, EC 2.4.2.-, 4.1.3.-, 4.3.2.
   L Glutamine + 5 5 phospho 1 deoxyribulos 1 ylamino methylideneamino 1 5 phosphoribosyl imidazole 4 carboxamide => 5 Amino 1 5 Phospho D ribosyl imidazole 4 carboxamide + D erythro 1 Imidazol 4 yl glycerol 3 phosphate + L Glutamate + H  (cytosol)
   Genes: YALI0C07128g

11. imidazoleglycerol phosphate dehydratase, EC 4.2.1.19
   D erythro 1 Imidazol 4 yl glycerol 3 phosphate => H2O + 3 Imidazol 4 yl 2 oxopropyl phosphate  (cytosol)
   Genes: YALI0E33957g

12. histidinol phosphate transaminase, EC 2.6.1.9
   L Glutamate + 3 Imidazol 4 yl 2 oxopropyl phosphate => 2 Oxoglutarate + L Histidinol phosphate  (cytosol)
   Genes: YALI0E01254g

13. histidinol phosphatase, EC 3.1.3.15
   H2O + L Histidinol phosphate => L Histidinol + Phosphate  (cytosol)
   Genes: YALI0E05049g

14. histidinol dehydrogenase, EC 1.1.1.23
   H2O + L Histidinol + 2 Nicotinamide adenine dinucleotide => 3 H + L Histidine + 2 Nicotinamide adenine dinucleotide reduced  (cytosol)
   Genes: YALI0A15950g

15. hnRNP arginine N methyltransferase, EC 2.1.1.-
   S Adenosyl L methionine + L Histidine => N pai Methyl L histidine + S Adenosyl L homocysteine + H  (cytosol)
   Genes: YALI0E18282g

16. Histidyl tRNA synthetase, EC 6.1.1.21
   ATP + L Histidine + tRNA His => AMP + L Histidyl tRNA His + Diphosphate  (cytosol)
   Genes: YALI0E13123g